A KEGG organism pathway
Organism: Halorhabdus sp. BNX81 (Prokaryotes > Archaea > Methanobacteriota > Halorhabdus) (part 4 of 5)
Projected from a reference pathway through KEGG orthologs, so not all of it need apply to this organism.

[Further reactions]
- Geranylgeranyl diphosphate <=> Prephytoene diphosphate. 2 Geranylgeranyl diphosphate <=> Diphosphate + Prephytoene diphosphate (R02065, EC 2.5.1.32). Catalysed by 15-cis-phytoene synthase: crtB (HBNXHr_1448).
- Prephytoene diphosphate <=> 15-cis-Phytoene. Prephytoene diphosphate <=> Diphosphate + 15-cis-Phytoene (R04218, EC 2.5.1.32). Catalysed by 15-cis-phytoene synthase: crtB.
- D-Glycerate <=> 2-Phospho-D-glycerate. D-Glycerate + ATP <=> 2-Phospho-D-glycerate + ADP (R08572, EC 2.7.1.165). Catalysed by glycerate 2-kinase: gckA2 (HBNXHr_2095).
- alpha-D-Glucose 6-phosphate <=> beta-D-Glucose 6-phosphate (R02739, EC 5.3.1.9). Catalysed by glucose-6-phosphate isomerase: pgi.
- 2-Phosphoglycolate <=> Glycolate. 2-Phosphoglycolate + H2O <=> Glycolate + Orthophosphate (R01334, EC 3.1.3.18). Catalysed by phosphoglycolate phosphatase: gph3 (HBNXHr_1504); phosphoglycolate phosphatase: pgp (HBNXHr_0435).
- Glycine <=> Ammonia. Glycine + Tetrahydrofolate + NAD+ <=> 5,10-Methylenetetrahydrofolate + Ammonia + CO2 + NADH + H+ (R01221, EC 1.4.1.27). Catalysed by dihydrolipoyl dehydrogenase: lpd2.
- 3-Ketoglutaryl-[acp] methyl ester <=> 3-Hydroxyglutaryl-[acp] methyl ester. 3-Ketoglutaryl-[acp] methyl ester + NADPH + H+ <=> 3-Hydroxyglutaryl-[acp] methyl ester + NADP+ (R10116, EC 1.1.1.100). Catalysed by 3-oxoacyl-[acyl-carrier protein] reductase: fabG, fabG3, fabG12.
- 3-Ketopimeloyl-[acp] methyl ester <=> 3-Hydroxypimeloyl-[acp] methyl ester. 3-Ketopimeloyl-[acp] methyl ester + NADPH + H+ <=> 3-Hydroxypimeloyl-[acp] methyl ester + NADP+ (R10120, EC 1.1.1.100). Catalysed by 3-oxoacyl-[acyl-carrier protein] reductase: fabG, fabG3, fabG12.
- Uridine <=> alpha-D-Ribose 1-phosphate. Uridine + Orthophosphate <=> Uracil + alpha-D-Ribose 1-phosphate (R01876, EC 2.4.2.3). Catalysed by uridine phosphorylase: udp2 (HBNXHr_1794).
- Guanosine <=> alpha-D-Ribose 1-phosphate. Guanosine + Orthophosphate <=> Guanine + alpha-D-Ribose 1-phosphate (R02147, EC 2.4.2.15). Catalysed by guanosine phosphorylase: udp (HBNXHr_1570).
- Adenylyl-[sulfur-carrier protein] <=> Thiocarboxy-[sulfur-carrier protein]. [Enzyme]-S-sulfanylcysteine + Adenylyl-[sulfur-carrier protein] + Reduced acceptor <=> AMP + Thiocarboxy-[sulfur-carrier protein] + [Enzyme]-cysteine + Acceptor (R07461, EC 2.8.1.4). Catalysed by tRNA uracil 4-sulfurtransferase: thiI (HBNXHr_1071).
- 4-Hydroxy-3-polyprenylbenzoate <=> 2-Polyprenylphenol. 2-Polyprenylphenol + CO2 <=> 4-Hydroxy-3-polyprenylbenzoate (R04985, EC 4.1.1.98). Catalysed by flavin prenyltransferase: ubiX.
- beta-D-Glucuronoside <=> D-Glucuronate. H2O + beta-D-Glucuronoside <=> D-Glucuronate + Alcohol (R01478, EC 3.2.1.31). Catalysed by beta-glucuronidase: uidA (HBNXHr_1718).
- Xylitol <=> D-Xylulose. Xylitol + NAD+ <=> D-Xylulose + NADH + H+ (R01896, EC 1.1.1.14). Catalysed by L-iditol 2-dehydrogenase: tdh2 (HBNXHr_2503).
- D-Xylulose <=> D-Xylulose 5-phosphate. ATP + D-Xylulose <=> ADP + D-Xylulose 5-phosphate (R01639, EC 2.7.1.17). Catalysed by xylulokinase: xylB2 (HBNXHr_2103).
- (GlcA)2 (GlcNAc)1 (S)1 <=> (GlcA)1 (GlcNAc)1 (S)1. G13040 + H2O <=> G09660 + D-Glucuronate (R07818, EC 3.2.1.31). Catalysed by beta-glucuronidase: uidA.
- (3S)-3-Hydroxyadipyl-CoA <=> 3-Oxoadipyl-CoA. (3S)-3-Hydroxyadipyl-CoA + NAD+ <=> 3-Oxoadipyl-CoA + NADH + H+ (R06941, EC 1.1.1.157). Catalysed by 3-hydroxybutyryl-CoA dehydrogenase: fadB (HBNXHr_1114).
- 2,5-Diamino-6-(5-phospho-D-ribosylamino)pyrimidin-4(3H)-one <=> 2,5-Diamino-6-(5-phospho-D-ribitylamino)pyrimidin-4(3H)-one. 2,5-Diamino-6-(5-phospho-D-ribosylamino)pyrimidin-4(3H)-one + NADH + H+ <=> 2,5-Diamino-6-(5-phospho-D-ribitylamino)pyrimidin-4(3H)-one + NAD+ (R09375, EC 1.1.1.302). Catalysed by 2,5-diamino-6-(ribosylamino)-4(3H)-pyrimidinone 5'-phosphate reductase: ribG (HBNXHr_1041).
- Oxaloacetate + Propanoyl-CoA <=> 2-Methylcitrate. 2-Methylcitrate + CoA <=> Propanoyl-CoA + Oxaloacetate + H2O (R00931, EC 2.3.3.5). Catalysed by 2-methylcitrate synthase: gltA.
- (Z)-But-2-ene-1,2,3-tricarboxylate <=> (2S,3R)-3-Hydroxybutane-1,2,3-tricarboxylate. (2S,3R)-3-Hydroxybutane-1,2,3-tricarboxylate <=> (Z)-But-2-ene-1,2,3-tricarboxylate + H2O (R04425, EC 4.2.1.99). Catalysed by aconitate hydratase A / 2-methylisocitrate dehydratase: acnA.
- L-Leucine <=> 4-Methyl-2-oxopentanoate. L-Leucine + 2-Oxoglutarate <=> 4-Methyl-2-oxopentanoate + L-Glutamate (R01090, EC 2.6.1.42). Catalysed by branched-chain amino acid aminotransferase: ilvE, ilvE2, ilvE3.
- Oxaloacetate <=> L-Aspartate. L-Aspartate + 2-Oxoglutarate <=> Oxaloacetate + L-Glutamate (R00355, EC 2.6.1.1). Catalysed by aspartate aminotransferase: aspB2, aspB4.
- 5-Formyl-5,6,7,8-tetrahydromethanopterin <=> 5,10-Methenyltetrahydromethanopterin. 5,10-Methenyltetrahydromethanopterin + H2O <=> 5-Formyl-5,6,7,8-tetrahydromethanopterin + H+ (R03464, EC 3.5.4.27). Catalysed by methenyltetrahydromethanopterin cyclohydrolase: mch (HBNXHr_0448).
- 5,10-Methylenetetrahydromethanopterin <=> 5-Methyl-5,6,7,8-tetrahydromethanopterin. 5,10-Methylenetetrahydromethanopterin + Reduced coenzyme F420 <=> 5-Methyl-5,6,7,8-tetrahydromethanopterin + Coenzyme F420 (R04464, EC 1.5.98.2). Catalysed by 5,10-methylenetetrahydromethanopterin reductase: mer (HBNXHr_0227).
- Indoleglycerol phosphate <=> Indole. Indoleglycerol phosphate <=> Indole + D-Glyceraldehyde 3-phosphate (R02340, EC 4.2.1.20). Catalysed by tryptophan synthase alpha chain: trpA; tryptophan synthase beta chain: trpB, trpB2.
- Nitrogen <=> Ammonia. 16 ATP + Nitrogen + 8 Reduced ferredoxin + 8 H+ + 16 H2O <=> 16 Orthophosphate + 16 ADP + 8 Oxidized ferredoxin + 2 Ammonia + Hydrogen (R05185, EC 1.18.6.1). Catalysed by nitrogenase molybdenum-iron protein alpha chain: nifD (HBNXHr_0577); nitrogenase iron protein NifH: nifH (HBNXHr_0579); nitrogenase molybdenum-iron protein beta chain: nifK (HBNXHr_0576).
- Nitrite <=> Nitric oxide. Nitric oxide + H2O + Ferricytochrome c <=> Nitrite + Ferrocytochrome c + H+ (R00783, EC 1.7.2.1). Catalysed by nitrite reductase (NO-forming): nirK (HBNXHr_1369).
- Nitrite <=> Nitric oxide. Nitric oxide + H2O + Oxidized azurin <=> Nitrite + Reduced azurin + H+ (R00785, EC 1.7.2.1). Catalysed by nitrite reductase (NO-forming): nirK.
- Acetate <=> Acetyl-CoA. ATP + Acetate + CoA <=> AMP + Diphosphate + Acetyl-CoA (R00235, EC 6.2.1.1). Catalysed by acetyl-CoA synthetase: acs (HBNXHr_1715).
- D-Glucose 1-phosphate <=> UDP-glucose. UTP + D-Glucose 1-phosphate <=> Diphosphate + UDP-glucose (R00289, EC 2.7.7.9). Catalysed by UTP--glucose-1-phosphate uridylyltransferase: galU (HBNXHr_0471).
- 2-Dehydro-3-deoxy-6-phospho-D-galactonate <=> D-Glyceraldehyde 3-phosphate. 2-Dehydro-3-deoxy-6-phospho-D-galactonate <=> Pyruvate + D-Glyceraldehyde 3-phosphate (R01064, EC 4.1.2.55). Catalysed by 2-dehydro-3-deoxy-phosphogluconate/2-dehydro-3-deoxy-6-phosphogalactonate aldolase: eda.
- IMP <=> Inosine. IMP + H2O <=> Inosine + Orthophosphate (R01126, EC 3.1.3.5). Catalysed by 5'/3'-nucleotidase: surE (HBNXHr_1297).
- AMP <=> Adenosine. AMP + H2O <=> Adenosine + Orthophosphate (R00183, EC 3.1.3.5). Catalysed by 5'/3'-nucleotidase: surE.
- L-Threonine <=> 2-Oxobutanoate. L-Threonine <=> 2-Oxobutanoate + Ammonia (R00996, EC 4.3.1.19). Catalysed by threonine dehydratase: ilvA (HBNXHr_0100).
- L-Tyrosine <=> Tyramine. L-Tyrosine <=> Tyramine + CO2 (R00736, EC 4.1.1.25). Catalysed by tyrosine decarboxylase / aspartate 1-decarboxylase: mfnA (HBNXHr_1822).
- Ammonia <=> L-Glutamine. ATP + L-Glutamate + Ammonia <=> ADP + Orthophosphate + L-Glutamine (R00253, EC 6.3.1.2). Catalysed by glutamine synthetase: glnA (HBNXHr_0087).
- (2R)-O-Phospho-3-sulfolactate <=> (2R)-3-Sulfolactate. (2R)-O-Phospho-3-sulfolactate + H2O <=> (2R)-3-Sulfolactate + Orthophosphate (R05789, EC 3.1.3.71). Catalysed by 2-phosphosulfolactate phosphatase: comB (HBNXHr_0022).
- L-Aspartate <=> beta-Alanine. L-Aspartate <=> beta-Alanine + CO2 (R00489, EC 4.1.1.11). Catalysed by tyrosine decarboxylase / aspartate 1-decarboxylase: mfnA.
- L-Ribulose 5-phosphate <=> D-Xylulose 5-phosphate (R05850, EC 5.1.3.4). Catalysed by L-ribulose-5-phosphate 4-epimerase: araD (HBNXHr_0444).
- D-Galacturonate <=> D-Tagaturonate (R01983, EC 5.3.1.12). Catalysed by glucuronate isomerase: uxaC, uxaC2.
- Acetoacetate <=> (R)-3-Hydroxybutanoate. (R)-3-Hydroxybutanoate + NAD+ <=> Acetoacetate + NADH + H+ (R01361, EC 1.1.1.30). Catalysed by 3-hydroxybutyrate dehydrogenase: bdhA (HBNXHr_1433).
- L-Serine <=> Pyruvate. L-Serine <=> Pyruvate + Ammonia (R00220, EC 4.3.1.19). Catalysed by threonine dehydratase: ilvA.
- L-Glutamate + L-Cysteine <=> gamma-L-Glutamyl-L-cysteine. ATP + L-Glutamate + L-Cysteine <=> ADP + Orthophosphate + gamma-L-Glutamyl-L-cysteine (R00894, EC 6.3.2.2). Catalysed by glutamate---cysteine ligase / carboxylate-amine ligase: HBNXHr_1158.
- 1D-myo-Inositol 3-phosphate <=> myo-Inositol. 1D-myo-Inositol 3-phosphate + H2O <=> myo-Inositol + Orthophosphate (R01187, EC 3.1.3.25). Catalysed by myo-inositol-1(or 4)-monophosphatase: suhB (HBNXHr_0021), suhB2 (HBNXHr_0271), suhB3 (HBNXHr_1595).
- 3'-Phosphoadenylyl sulfate <=> Sulfite. Thioredoxin + 3'-Phosphoadenylyl sulfate <=> Thioredoxin disulfide + Sulfite + Adenosine 3',5'-bisphosphate (R02021, EC 1.8.4.8). Catalysed by phosphoadenosine phosphosulfate reductase: cysH (HBNXHr_0717).
- Dihydrolipoylprotein <=> Lipoylprotein. Dihydrolipoylprotein + NAD+ <=> Lipoylprotein + NADH + H+ (R03815, EC 1.8.1.4). Catalysed by dihydrolipoyl dehydrogenase: lpd2.
- (S)-1-Pyrroline-5-carboxylate <=> L-Proline. L-Proline + NAD+ <=> (S)-1-Pyrroline-5-carboxylate + NADH + H+ (R01248, EC 1.5.1.2). Catalysed by pyrroline-5-carboxylate reductase: proC.
- GMP <=> Guanosine. GMP + H2O <=> Guanosine + Orthophosphate (R01227, EC 3.1.3.5). Catalysed by 5'/3'-nucleotidase: surE.
- Digalacturonate <=> D-Galacturonate. Digalacturonate + H2O <=> 2 D-Galacturonate (R07413, EC 3.2.1.67). Catalysed by galacturan 1,4-alpha-galacturonidase: celF (HBNXHr_0746), celF2 (HBNXHr_1469).
- Fe-coproporphyrin III <=> Heme. Fe-coproporphyrin III + 2 S-Adenosyl-L-methionine <=> Heme + 2 CO2 + 2 5'-Deoxyadenosine + 2 L-Methionine (R12002, EC 1.3.98.6). Catalysed by AdoMet-dependent heme synthase: HBNXHr_1365, HBNXHr_1584.
- L-Arogenate <=> L-Phenylalanine. L-Arogenate <=> L-Phenylalanine + H2O + CO2 (R00691, EC 4.2.1.51). Catalysed by prephenate dehydratase: pheA.
- UDP-glucose <=> UDP-6-sulfoquinovose. UDP-glucose + Sulfite <=> UDP-6-sulfoquinovose + H2O (R05775, EC 3.13.1.1). Catalysed by UDP-sulfoquinovose synthase: sqdB (HBNXHr_0483).
- Nitrate <=> Nitrite. Nitrate + Hydroquinone <=> Nitrite + Quinone + H2O (R09497, EC 1.7.5.1). Catalysed by nitrate reductase / nitrite oxidoreductase, alpha subunit: narG; nitrate reductase / nitrite oxidoreductase, beta subunit: narH.
- Starch <=> D-Glucose 1-phosphate. Starch + Orthophosphate <=> Amylose + D-Glucose 1-phosphate (R02111, EC 2.4.1.1). Catalysed by 4-alpha-glucanotransferase: malQ (HBNXHr_0538).
- GDP-4-dehydro-6-deoxy-D-mannose <=> GDP-L-fucose. GDP-L-fucose + NADP+ <=> GDP-4-dehydro-6-deoxy-D-mannose + NADPH + H+ (R05692, EC 1.1.1.271). Catalysed by GDP-L-fucose synthase: fcl (HBNXHr_0473).
- Ubiquinone + NADH + H+ => Ubiquinol + NAD+. Ubiquinone + NADH + H+ + 4 H+ <=> Ubiquinol + NAD+ + 4 H+ (R11945, EC 7.1.1.2). Catalysed by NADH-quinone oxidoreductase subunit A: nuoA (HBNXHr_0878); NADH-quinone oxidoreductase subunit B: nuoB (HBNXHr_0879); NADH-quinone oxidoreductase subunit C: nuoC (HBNXHr_2344); NADH-quinone oxidoreductase subunit E: nuoE (HBNXHr_2448); NADH-quinone oxidoreductase subunit F: nuoF (HBNXHr_2447); NADH-quinone oxidoreductase subunit H: nuoH (HBNXHr_0881), nuoH2 (HBNXHr_2346); NADH-quinone oxidoreductase subunit I: nuoI (HBNXHr_0882); NADH-quinone oxidoreductase subunit J: nuoJ (HBNXHr_0887), nuoJ2 (HBNXHr_0888), nuoJ-2 (HBNXHr_2350); NADH-quinone oxidoreductase subunit K: nuoK (HBNXHr_0889); NADH-quinone oxidoreductase subunit L: nuoL (HBNXHr_0890), nuoL2 (HBNXHr_2352); NADH-quinone oxidoreductase subunit M: nuoM (HBNXHr_0891); NADH-quinone oxidoreductase subunit N: nuoN (HBNXHr_0892); NADH-quinone oxidoreductase subunit C/D: nuoCD (HBNXHr_0880), nuoCD2 (HBNXHr_2203).
- D-Ribose 5-phosphate <=> 5-Phospho-alpha-D-ribose 1-diphosphate. ATP + D-Ribose 5-phosphate <=> AMP + 5-Phospho-alpha-D-ribose 1-diphosphate (R01049, EC 2.7.6.1). Catalysed by ribose-phosphate pyrophosphokinase: prsA (HBNXHr_0082), prsA2 (HBNXHr_0766).
- (Glc)3 (GlcNAc)2 (Man)9 (PP-Dol)1 + Protein asparagine <=> Dolichyl diphosphate + (Glc)3 (GlcNAc)2 (Man)9 (Asn)1. Protein asparagine + G00008 <=> Dolichyl diphosphate + G00009 (R05976, EC 2.4.99.18). Catalysed by dolichyl-diphosphooligosaccharide---protein glycosyltransferase: aglS (HBNXHr_0480).
- D-Ribose 5-phosphate + D-Glyceraldehyde 3-phosphate + L-Glutamine <=> Pyridoxal phosphate. D-Ribose 5-phosphate + D-Glyceraldehyde 3-phosphate + L-Glutamine <=> Pyridoxal phosphate + L-Glutamate + 3 H2O + Orthophosphate (R10089, EC 4.3.3.6). Catalysed by pyridoxal 5'-phosphate synthase pdxS subunit: pdxS (HBNXHr_1391); pyridoxal 5'-phosphate synthase pdxT subunit: pdxT (HBNXHr_0212).
- 2-Oxoadipate <=> Glutaryl-CoA. 2-Oxoadipate + CoA + NAD+ <=> Glutaryl-CoA + CO2 + NADH + H+ (R01933, EC 1.2.1.-). Catalysed by dihydrolipoyl dehydrogenase: lpd2.
- 3-Oxostearoyl-[acp] <=> (3R)-3-Hydroxyoctadecanoyl-[acyl-carrier protein]. 3-Oxostearoyl-[acp] + NADPH + H+ <=> (3R)-3-Hydroxyoctadecanoyl-[acyl-carrier protein] + NADP+ (R07763, EC 1.1.1.100). Catalysed by 3-oxoacyl-[acyl-carrier protein] reductase: fabG, fabG3, fabG12.
- Octanoic acid <=> [Lipoyl-carrier protein E2]-N6-octanoyl-L-lysine. ATP + Octanoic acid + Lipoyl-carrier protein E2 <=> [Lipoyl-carrier protein E2]-N6-octanoyl-L-lysine + AMP + Diphosphate (R12429, EC 6.3.1.20). Catalysed by lipoate---protein ligase: lplA2 (HBNXHr_2685).
- Acetoacetyl-CoA <=> (S)-3-Hydroxybutanoyl-CoA. (S)-3-Hydroxybutanoyl-CoA + NADP+ <=> Acetoacetyl-CoA + NADPH + H+ (R01976, EC 1.1.1.157). Catalysed by 3-hydroxybutyryl-CoA dehydrogenase: fadB.
- (R)-3-Hydroxybutanoyl-CoA <=> Poly-beta-hydroxybutyrate. n (R)-3-Hydroxybutanoyl-CoA <=> Poly-beta-hydroxybutyrate + n CoA (R04254, EC 2.3.1.304). Catalysed by poly[(R)-3-hydroxyalkanoate] polymerase subunit PhaC: phaC (HBNXHr_2408); poly[(R)-3-hydroxyalkanoate] polymerase subunit PhaE: phaE (HBNXHr_2409).
- L-Glutamate <=> L-Glutamine. L-Glutamine + H2O <=> L-Glutamate + Ammonia (R00256, EC 3.5.1.2, 6.3.5.5). Catalysed by carbamoyl-phosphate synthase large subunit: carB; carbamoyl-phosphate synthase small subunit: carA; phosphoribosylformylglycinamidine synthase subunit PurQ / glutaminase: purQ.
- 2-Oxoglutarate <=> L-Glutamate. 2 L-Glutamate + NADP+ <=> L-Glutamine + 2-Oxoglutarate + NADPH + H+ (R00114, EC 1.4.1.13). Catalysed by glutamate synthase (NADPH) small chain: gltD.
- 2-Oxoglutarate <=> L-Glutamate. L-Glutamate + NAD+ + H2O <=> 2-Oxoglutarate + Ammonia + NADH + H+ (R00243, EC 1.4.1.3). Catalysed by glutamate dehydrogenase (NAD(P)+): gdhA.
- (4R)-4-Hydroxy-2-oxoglutarate <=> L-erythro-4-Hydroxyglutamate. L-erythro-4-Hydroxyglutamate + 2-Oxoglutarate <=> (4R)-4-Hydroxy-2-oxoglutarate + L-Glutamate (R05052, EC 2.6.1.1). Catalysed by aspartate aminotransferase: aspB2, aspB4.
- Ammonia <=> Hydroxylamine. Ammonia + NAD+ + H2O <=> Hydroxylamine + NADH + H+ (R00143, EC 1.7.99.1). Catalysed by hydroxylamine reductase: hcp (HBNXHr_0455), hcp2 (HBNXHr_2004).
- Acetate <=> Acetyl-CoA. ATP + Acetate + CoA <=> ADP + Acetyl-CoA + Orthophosphate (R00229, EC 6.2.1.13). Catalysed by acetate---CoA ligase (ADP-forming): acdA (HBNXHr_2288).
- Acetate <=> Acetyl adenylate. ATP + Acetate <=> Diphosphate + Acetyl adenylate (R00316, EC 6.2.1.1). Catalysed by acetyl-CoA synthetase: acs.
- Acetyl adenylate <=> Acetyl-CoA. Acetyl adenylate + CoA <=> AMP + Acetyl-CoA (R00236, EC 6.2.1.1). Catalysed by acetyl-CoA synthetase: acs.
- alpha-D-Ribose 1,2-cyclic phosphate 5-phosphate <=> D-Ribose 1,5-bisphosphate. alpha-D-Ribose 1,2-cyclic phosphate 5-phosphate + H2O <=> D-Ribose 1,5-bisphosphate (R10205, EC 3.1.4.55). Catalysed by phosphoribosyl 1,2-cyclic phosphate phosphodiesterase: HBNXHr_2359.
- Acetyl phosphate <=> Acetate. Acetyl phosphate + H2O <=> Acetate + Orthophosphate (R00317, EC 3.6.1.7). Catalysed by acylphosphatase: acyP (HBNXHr_0778).
- Pyruvate <=> (S)-Lactate. (S)-Lactate + NAD+ <=> Pyruvate + NADH + H+ (R00703, EC 1.1.1.27). Catalysed by L-lactate dehydrogenase: ldh (HBNXHr_1097).
- L-Cysteate <=> 3-Sulfopyruvate. L-Cysteate + 2-Oxoglutarate <=> 3-Sulfopyruvate + L-Glutamate (R02433, EC 2.6.1.1). Catalysed by aspartate aminotransferase: aspB2, aspB4.
- Pyruvate <=> Mercaptopyruvate. Mercaptopyruvate + Thioredoxin <=> Hydrogen sulfide + Pyruvate + Thioredoxin disulfide (R03105, EC 2.8.1.2). Catalysed by thiosulfate/3-mercaptopyruvate sulfurtransferase: sseA (HBNXHr_1784), sseA2 (HBNXHr_2450), sseA3 (HBNXHr_2451).
- 3-Sulfinylpyruvate <=> 3-Sulfino-L-alanine. 3-Sulfino-L-alanine + 2-Oxoglutarate <=> 3-Sulfinylpyruvate + L-Glutamate (R02619, EC 2.6.1.1). Catalysed by aspartate aminotransferase: aspB2, aspB4.
- Mercaptopyruvate <=> L-Cysteine. L-Cysteine + 2-Oxoglutarate <=> Mercaptopyruvate + Glutamate (R00896, EC 2.6.1.1). Catalysed by aspartate aminotransferase: aspB2, aspB4.
- Phosphoenolpyruvate <=> Pyruvate. Nucleoside triphosphate + Pyruvate <=> NDP + Phosphoenolpyruvate (R02320, EC 2.7.1.40). Catalysed by pyruvate kinase: pyk.
- Phosphoenolpyruvate <=> Enolpyruvoyl-2-diphospho-5'-guanosine. Phosphoenolpyruvate + GTP <=> Enolpyruvoyl-2-diphospho-5'-guanosine + Diphosphate (R12646, EC 2.7.7.105). Catalysed by 2-phospho-L-lactate/phosphoenolpyruvate guanylyltransferase: cofC.
- Enolpyruvoyl-2-diphospho-5'-guanosine <=> Dehydro coenzyme F420-0. Enolpyruvoyl-2-diphospho-5'-guanosine + 7,8-Didemethyl-8-hydroxy-5-deazariboflavin <=> GMP + Dehydro coenzyme F420-0 (R12648, EC 2.7.8.28). Catalysed by LPPG:FO 2-phospho-L-lactate transferase: cofD.
- Oxaloacetate <=> L-Aspartate. L-Aspartate + H2O + Oxygen <=> Oxaloacetate + Ammonia + Hydrogen peroxide (R00357, EC 1.4.3.16). Catalysed by L-aspartate oxidase: nadB.
- L-Threonine O-3-phosphate <=> D-1-Aminopropan-2-ol O-phosphate. L-Threonine O-3-phosphate <=> D-1-Aminopropan-2-ol O-phosphate + CO2 (R06530, EC 4.1.1.81). Catalysed by threonine-phosphate decarboxylase: cobD (HBNXHr_2052).
- 2-Oxoglutarate <=> Succinyl-CoA. 2-Oxoglutarate + CoA + NAD+ <=> Succinyl-CoA + CO2 + NADH + H+ (R08549, EC 1.2.1.105). Catalysed by dihydrolipoyl dehydrogenase: lpd2.
- D-Glutamate <=> D-Glutamine. D-Glutamine + H2O <=> D-Glutamate + Ammonia (R01579, EC 3.5.1.2). Catalysed by phosphoribosylformylglycinamidine synthase subunit PurQ / glutaminase: purQ.
- trans,trans-Farnesyl diphosphate <=> Squalene. 2 trans,trans-Farnesyl diphosphate + NADPH + H+ <=> Squalene + 2 Diphosphate + NADP+ (R06223, EC 2.5.1.21). Catalysed by farnesyl-diphosphate farnesyltransferase: fdfT.
- 5'-Methylthioadenosine <=> 5'-S-Methyl-5'-thioinosine. 5'-Methylthioadenosine + H2O <=> 5'-S-Methyl-5'-thioinosine + Ammonia (R09660, EC 3.5.4.31). Catalysed by 5-methylthioadenosine/S-adenosylhomocysteine deaminase: mtaD (HBNXHr_0110).
- (S)-3-Hydroxyisobutyrate <=> (S)-Methylmalonate semialdehyde. (S)-3-Hydroxyisobutyrate + NAD+ <=> (S)-Methylmalonate semialdehyde + NADH + H+ (R05066, EC 1.1.1.31). Catalysed by 3-hydroxyisobutyrate dehydrogenase: mmsB (HBNXHr_1258).
- L-Phenylalanine <=> 2-Phenylacetamide. L-Phenylalanine + Oxygen <=> 2-Phenylacetamide + CO2 (R00698, EC 1.11.1.21). Catalysed by catalase-peroxidase: katG (HBNXHr_1810).
- Mandelonitrile <=> Prunasin. Prunasin + H2O <=> Mandelonitrile + D-Glucose (R02558, EC 3.2.1.21). Catalysed by beta-glucosidase: bglX2 (HBNXHr_0427), bglX3 (HBNXHr_0541), bglX6 (HBNXHr_1726).
- Prunasin <=> Amygdalin. Prunasin + D-Glucose <=> Amygdalin + H2O (R02985, EC 3.2.1.21). Catalysed by beta-glucosidase: bglX2, bglX3, bglX6.
- Isoquercitrin <=> Rutin. Rutin + H2O <=> Isoquercitrin + beta-L-Rhamnose (R13063, EC 3.2.1.40). Catalysed by alpha-L-rhamnosidase: ramA (HBNXHr_1466).
- Quercetin <=> Isoquercitrin. Isoquercitrin + H2O <=> Quercetin + beta-D-Glucose (R13065, EC 3.2.1.21). Catalysed by beta-glucosidase: bglX2, bglX3, bglX6.
- 4-Coumaryl alcohol <=> p-Hydroxyphenyl lignin (R04007, EC 1.11.1.21). Catalysed by catalase-peroxidase: katG.
- Coniferyl alcohol <=> Guaiacyl lignin (R02596, EC 1.11.1.21). Catalysed by catalase-peroxidase: katG.
- Sinapyl alcohol <=> Syringyl lignin (R03919, EC 1.11.1.21). Catalysed by catalase-peroxidase: katG.
- Itaconate <=> Itaconyl-CoA. ATP + Itaconate + CoA <=> ADP + Orthophosphate + Itaconyl-CoA (R02404, EC 6.2.1.5). Catalysed by succinyl-CoA synthetase alpha subunit: sucD; succinyl-CoA synthetase beta subunit: sucC.
- Glycerone phosphate <=> Methylglyoxal. Glycerone phosphate <=> Methylglyoxal + Orthophosphate (R01016, EC 4.2.3.3). Catalysed by methylglyoxal synthase: mgsA (HBNXHr_2691).
- 6-Deoxy-5-ketofructose 1-phosphate <=> 2-Amino-3,7-dideoxy-D-threo-hept-6-ulosonic acid. L-Aspartate 4-semialdehyde + 6-Deoxy-5-ketofructose 1-phosphate <=> 2-Amino-3,7-dideoxy-D-threo-hept-6-ulosonic acid + Hydroxypyruvaldehyde phosphate (R08568, EC 2.2.1.10). Catalysed by fructose-bisphosphate aldolase / 2-amino-3,7-dideoxy-D-threo-hept-6-ulosonate synthase: HBNXHr_0421.
- 2-Amino-3,7-dideoxy-D-threo-hept-6-ulosonic acid <=> 3-Dehydroquinate. 2-Amino-3,7-dideoxy-D-threo-hept-6-ulosonic acid + H2O + NAD+ <=> 3-Dehydroquinate + Ammonia + NADH + H+ (R08569, EC 1.4.1.24). Catalysed by 3-dehydroquinate synthase II: HBNXHr_0420.
- D-Ribulose 5-phosphate <=> D-Ribulose. ATP + D-Ribulose <=> ADP + D-Ribulose 5-phosphate (R01526, EC 2.7.1.16). Catalysed by ribulokinase: xylB (HBNXHr_0443).
- GDP <=> GTP. GTP + Pyruvate <=> GDP + Phosphoenolpyruvate (R00430, EC 2.7.1.40). Catalysed by pyruvate kinase: pyk.
- GTP <=> 3',5'-Cyclic GMP. GTP <=> 3',5'-Cyclic GMP + Diphosphate (R00434, EC 4.6.1.1). Catalysed by adenylate cyclase, class 2: cyaB (HBNXHr_1069).
- Xanthosine 5'-phosphate <=> Xanthosine. Xanthosine 5'-phosphate + H2O <=> Xanthosine + Orthophosphate (R02719, EC 3.1.3.5). Catalysed by 5'/3'-nucleotidase: surE.
- dGTP <=> dGMP. dGTP + H2O <=> dGMP + Diphosphate (R01855, EC 3.6.1.-). Catalysed by XTP/dITP diphosphohydrolase: rdgB (HBNXHr_0114).
- Deoxyguanosine <=> dGMP. dGMP + H2O <=> Deoxyguanosine + Orthophosphate (R01968, EC 3.1.3.5). Catalysed by 5'/3'-nucleotidase: surE.
- GTP <=> 7,8-Dihydroneopterin 2',3'-cyclic phosphate. GTP + H2O <=> 7,8-Dihydroneopterin 2',3'-cyclic phosphate + Formate + Diphosphate (R10348, EC 3.5.4.39). Catalysed by GTP cyclohydrolase IV: mptA (HBNXHr_2307).
- GTP <=> dGTP. GTP + Formate <=> dGTP + CO2 + H2O (R11633, EC 1.1.98.6). Catalysed by ribonucleoside-triphosphate reductase (formate): nrdD (HBNXHr_0010).
- Tetrahydrofolate <=> 10-Formyltetrahydrofolate. 10-Formyltetrahydrofolate + H2O <=> Formate + Tetrahydrofolate (R00944, EC 3.5.1.10). Catalysed by formyltetrahydrofolate deformylase: purU (HBNXHr_2354).
- Tetrahydrofolate <=> 5,10-Methenyltetrahydrofolate. 5'-Phosphoribosylglycinamide + 5,10-Methenyltetrahydrofolate + H2O <=> 5'-Phosphoribosyl-N-formylglycinamide + Tetrahydrofolate (R04326, EC 2.1.2.2). Catalysed by phosphoribosylglycinamide/phosphoribosylaminoimidazolecarboxamide formyltransferase: purNH.
- L-Methionine <=> Methanethiol. O-Acetyl-L-homoserine + Methanethiol <=> L-Methionine + Acetate (R00651, EC 2.5.1.49). Catalysed by O-acetylhomoserine (thiol)-lyase: metY (HBNXHr_0005), metY2 (HBNXHr_0961).
- Thiosulfate <=> Sulfite. Thiosulfate + Cyanide ion <=> Sulfite + Thiocyanate (R01931, EC 2.8.1.1). Catalysed by thiosulfate/3-mercaptopyruvate sulfurtransferase: sseA, sseA2, sseA3.
- Adenylyl sulfate <=> P1,P4-Bis(5'-adenosyl)tetraphosphate. Adenylyl sulfate + ATP <=> Sulfate + P1,P4-Bis(5'-adenosyl)tetraphosphate (R01618, EC 2.7.7.53). Catalysed by ATP adenylyltransferase: hit (HBNXHr_1407).
- AMP <=> Adenine. AMP + Diphosphate <=> Adenine + 5-Phospho-alpha-D-ribose 1-diphosphate (R00190, EC 2.4.2.7). Catalysed by adenine phosphoribosyltransferase: apt (HBNXHr_1026), apt2 (HBNXHr_2709).
- P1,P4-Bis(5'-adenosyl)tetraphosphate <=> ADP. ADP + ATP <=> Orthophosphate + P1,P4-Bis(5'-adenosyl)tetraphosphate (R00126, EC 2.7.7.53). Catalysed by ATP adenylyltransferase: hit.
- ATP <=> 3',5'-Cyclic AMP. ATP <=> 3',5'-Cyclic AMP + Diphosphate (R00089, EC 4.6.1.1). Catalysed by adenylate cyclase, class 2: cyaB.
- 3',5'-Cyclic AMP <=> AMP. 3',5'-Cyclic AMP + H2O <=> AMP (R00191, EC 3.1.4.53). Catalysed by 3',5'-cyclic-AMP phosphodiesterase: cpdA (HBNXHr_0014).
- dATP <=> dADP. dATP + Pyruvate <=> dADP + Phosphoenolpyruvate (R01138, EC 2.7.1.40). Catalysed by pyruvate kinase: pyk.
- dADP <=> dAMP. ATP + dAMP <=> ADP + dADP (R01547, EC 2.7.4.3). Catalysed by adenylate kinase: adk; adenylate kinase: fap7.
- dAMP <=> Deoxyadenosine. dAMP + H2O <=> Deoxyadenosine + Orthophosphate (R02088, EC 3.1.3.5). Catalysed by 5'/3'-nucleotidase: surE.
- ATP <=> dATP. ATP + Formate <=> dATP + CO2 + H2O (R11634, EC 1.1.98.6). Catalysed by ribonucleoside-triphosphate reductase (formate): nrdD.
- Cob(I)yrinate a,c diamide <=> Adenosyl cobyrinate a,c diamide. Cob(I)yrinate a,c diamide + ATP <=> Adenosyl cobyrinate a,c diamide + Triphosphate (R05220, EC 2.5.1.17). Catalysed by cob(I)alamin adenosyltransferase: pduO; cob(I)alamin adenosyltransferase: cobA.
- 1-(5'-Phosphoribosyl)-5-amino-4-imidazolecarboxamide <=> 5-Amino-4-imidazolecarboxyamide. 1-(5'-Phosphoribosyl)-5-amino-4-imidazolecarboxamide + Diphosphate <=> 5-Amino-4-imidazolecarboxyamide + 5-Phospho-alpha-D-ribose 1-diphosphate (R04378, EC 2.4.2.7). Catalysed by adenine phosphoribosyltransferase: apt, apt2.
- 2-Oxobutanoate <=> Propanoyl-CoA. 2 Oxidized ferredoxin + 2-Oxobutanoate + CoA <=> 2 Reduced ferredoxin + Propanoyl-CoA + CO2 + 2 H+ (R01199, EC 1.2.7.1). Catalysed by pyruvate ferredoxin oxidoreductase alpha subunit: porA, porA3; pyruvate ferredoxin oxidoreductase beta subunit: porB, porB3; pyruvate ferredoxin oxidoreductase delta subunit: porD; pyruvate ferredoxin oxidoreductase gamma subunit: porG.
- alpha-D-Glucose <=> D-Fructose (R00878, EC 5.3.1.5). Catalysed by xylose isomerase: xilA (HBNXHr_2105).
- D-Fructose <=> D-Fructose 6-phosphate. ATP + D-Fructose <=> ADP + D-Fructose 6-phosphate (R00760, EC 2.7.1.4). Catalysed by fructokinase: rbsK (HBNXHr_1082).
- D-Fructose 1-phosphate <=> Glycerone phosphate. D-Fructose 1-phosphate <=> Glycerone phosphate + D-Glyceraldehyde (R02568, EC 4.1.2.13). Catalysed by fructose-bisphosphate aldolase, class II: fbaA; fructose-bisphosphate aldolase / 2-amino-3,7-dideoxy-D-threo-hept-6-ulosonate synthase: HBNXHr_0421.
- D-Fructose 1-phosphate <=> D-Fructose 1,6-bisphosphate. ATP + D-Fructose 1-phosphate <=> ADP + D-Fructose 1,6-bisphosphate (R13203, EC 2.7.1.56). Catalysed by 1-phosphofructokinase: fruK (HBNXHr_1934).
- beta-D-Glucose <=> beta-D-Glucose 6-phosphate. ATP + beta-D-Glucose <=> ADP + beta-D-Glucose 6-phosphate (R01600, EC 2.7.1.2). Catalysed by glucokinase: nagC.

Name of this pathway: Metabolic pathways - Halorhabdus sp. BNX81
KEGG pathway habn01100
